AGORA2 Campylobacter coli 1961: Drug metabolism
Organism: Campylobacter coli 1961
4 reactions and 2 genes.

1. Chloramphenicol Microbiota nitroreduction
   Chloramphenicol + H+ + NADPH <-> H2O + NADP+ + Nitrosochloramphenicol  (cytosol)
   Genes: 887298.3.458.peg or 887298.3.459.peg

2. Cytochrome Cbb3 oxidase (Ubiquinol), periplasmatic
   4 H+ [cytosol] + 0.5 O2 [cytosol] + Ubiquinol-8 [cytosol] -> H2O [cytosol] + 4 H+ [periplasm] + Ubiquinone-8 [cytosol]

3. Clonazepam Microbiota nitroreduction
   Clonazepam + 3 H+ + 3 NADPH <-> 7-Aminoclonazepam + 2 H2O + 3 NADP+  (cytosol)
   Genes: 887298.3.458.peg or 887298.3.459.peg

4. Nitrazepam Microbiota nitroreduction
   3 H+ + 3 NADPH + Nitrazepam, Benzalin, Neozepam <-> 7-Amino Nitrozepam + 2 H2O + 3 NADP+  (cytosol)
   Genes: 887298.3.458.peg or 887298.3.459.peg